Gut microbiome atlas model msp_0062: Purine metabolism
Organism: Odoribacter splanchnicus (metagenomic species pangenome msp_0062)
75 reactions.
The model file names no subsystems; reactions are grouped by the subsystem or pathway that their identifiers have in BiGG, VMH, KEGG or MetaCyc, so a group may be only a fragment of its pathway.

- H2O + ATP -> ADP + Phosphate + H+ in the cytosol. ATP phosphohydrolase (protein-secreting) (EC 3.6.1.3, 3.6.1.5, 3.6.1.8, 3.6.1.15, 3.6.3.1, 3.6.3.2, 3.6.3.3, 3.6.3.4, 3.6.3.5, 3.6.3.6, 3.6.3.7, 3.6.3.8, 3.6.3.9, 3.6.3.10, 3.6.3.11, 3.6.3.12, 3.6.3.14, 3.6.3.15, 3.6.3.16, 3.6.3.17, 3.6.3.18, 3.6.3.19, 3.6.3.20, 3.6.3.21, 3.6.3.22, 3.6.3.23, 3.6.3.24, 3.6.3.25, 3.6.3.26, 3.6.3.27, 3.6.3.28, 3.6.3.29, 3.6.3.30, 3.6.3.31, 3.6.3.32, 3.6.3.33, 3.6.3.34, 3.6.3.35, 3.6.3.36, 3.6.3.37, 3.6.3.38, 3.6.3.39, 3.6.3.40, 3.6.3.41, 3.6.3.42, 3.6.3.43, 3.6.3.44, 3.6.3.46, 3.6.3.47, 3.6.3.48, 3.6.3.49, 3.6.3.50, 3.6.3.51, 3.6.3.52, 3.6.3.53, 3.6.4.1, 3.6.4.2, 3.6.4.3, 3.6.4.4, 3.6.4.5, 3.6.4.6, 3.6.4.7, 3.6.4.8, 3.6.4.9, 3.6.4.10, 3.6.4.11, 3.6.1.-), no gene assigned.
- ATP -> PPi + cAMP in the cytosol. ATP pyrophosphate-lyase (cyclizing) (EC 4.6.1.1), no gene assigned.
- H2O + cAMP -> AMP in the cytosol. Adenosine 3',5'-phosphate 5'-nucleotidohydrolase (EC 3.1.4.17), no gene assigned.
- ATP + AMP <-> 2 ADP in the cytosol. ATP:AMP phosphotransferase (EC 2.7.4.3), no gene assigned.
- H2O + 2 H+ + Urea -> CO2 + 2 NH3 in the cytosol. Urea amidohydrolase (EC 3.5.1.5), no gene assigned.
- ATP + CO2 + NH3 <-> ADP + H+ + Carbamoylphosphate in the cytosol. ATP:carbamate phosphotransferase (EC 2.7.2.2), no gene assigned.
- H2O + AMP <-> ribose-5-phosphate + Adenine in the cytosol. AMP phosphoribohydrolase (EC 3.2.2.4), no gene assigned.
- PRPP + Adenine -> PPi + AMP in the cytosol. AMP:pyrophosphate phosphoribosyltransferase (EC 2.4.2.7, 2.4.2.8), no gene assigned.
- H2O + H+ + Adenine -> NH3 + HYXN in the cytosol. Adenine aminohydrolase (EC 3.5.4.2), no gene assigned.
- PRPP + HYXN -> PPi + IMP in the cytosol. IMP:pyrophosphate phosphoribosyltransferase (EC 2.4.2.8), no gene assigned.
- H2O + IMP -> Phosphate + H+ + Inosine in the cytosol. Inosine 5'-monophosphate phosphohydrolase (EC 3.1.3.5, 3.1.3.5), no gene assigned.
- H2O + Inosine <-> D-Ribose + HYXN in the cytosol. Inosine ribohydrolase (EC 3.2.2.1, 3.2.2.2, 3.2.2.8), no gene assigned.
- H2O + Adenosine <-> D-Ribose + Adenine in the cytosol. Adenosine ribohydrolase (EC 3.2.2.1, 3.2.2.7, 3.2.2.8), no gene assigned.
- H2O + Guanosine <-> D-Ribose + Guanine in the cytosol. Guanosine ribohydrolase (EC 3.2.2.1, 3.2.2.8), no gene assigned.
- H2O + Xanthosine <-> D-Ribose + XAN in the cytosol. Xanthosine ribohydrolase (EC 3.2.2.1, 3.2.2.8), no gene assigned.
- PRPP + XAN -> PPi + XMP in the cytosol. XMP:pyrophosphate phosphoribosyltransferase (EC 2.4.2.22, 2.4.2.8), no gene assigned.
- H2O + NAD + IMP <-> NADH + H+ + XMP in the cytosol. IMP:NAD+ oxidoreductase (EC 1.1.1.205), no gene assigned.
- ATP + NH3 + XMP <-> PPi + AMP + H+ + GMP in the cytosol. Xanthosine-5'-phosphate:ammonia ligase (AMP-forming) (EC 6.3.4.1, 6.3.5.2), no gene assigned.
- ATP + GMP <-> ADP + GDP in the cytosol. ATP:(d)GMP phosphotransferase (EC 2.7.4.8), no gene assigned.
- H2O + GMP -> Phosphate + H+ + Guanosine in the cytosol. Guanosine 5'-monophosphate phosphohydrolase (EC 3.1.3.5, 3.1.3.5), no gene assigned.
- Phosphate + H+ + Guanosine <-> Guanine + Ribose 1-phosphate in the cytosol. guanosine:orthophosphate ribosyltransferase (EC 2.4.2.1, 2.4.2.15), no gene assigned.
- PRPP + Guanine -> PPi + GMP in the cytosol. GMP:pyrophosphate phosphoribosyltransferase (EC 2.4.2.7, 2.4.2.8, 2.4.2.22), no gene assigned.
- H2O + H+ + Guanine -> NH3 + XAN in the cytosol. Guanine aminohydrolase (EC 3.5.4.3), no gene assigned.
- Phosphate + H+ + Xanthosine <-> XAN + Ribose 1-phosphate in the cytosol. Xanthosine:orthophosphate ribosyltransferase (EC 2.4.2.1), no gene assigned.
- Phosphate + H+ + Adenosine <-> Adenine + Ribose 1-phosphate in the cytosol. Adenosine:orthophosphate ribosyltransferase (EC 2.4.2.1), no gene assigned.
- Phosphate + H+ + Deoxyadenosine <-> Adenine + deoxyribose-1-phosphate in the cytosol. Deoxyadenosine:orthophosphate ribosyltransferase (EC 2.4.2.1, 2.4.2.4), no gene assigned.
- Phosphate + H+ + Deoxyguanosine <-> Guanine + deoxyribose-1-phosphate in the cytosol. Deoxyguanosine:orthophosphate ribosyltransferase (EC 2.4.2.1, 2.4.2.4), no gene assigned.
- Phosphate + H+ + Deoxyinosine <-> HYXN + deoxyribose-1-phosphate in the cytosol. Deoxyinosine:orthophosphate ribosyltransferase (EC 2.4.2.1, 2.4.2.4), no gene assigned.
- Phosphate + H+ + Inosine <-> HYXN + Ribose 1-phosphate in the cytosol. inosine:orthophosphate ribosyltransferase (EC 2.4.2.1, 2.4.2.15), no gene assigned.
- H2O + ATP + L-Glutamine + XMP -> PPi + AMP + L-Glutamate + H+ + GMP in the cytosol. Xanthosine-5'-phosphate:L-glutamine amido-ligase (AMP-forming) (EC 6.3.5.2), no gene assigned.
- H2O + XMP -> Phosphate + H+ + Xanthosine in the cytosol. Xanthosine 5'-phosphate phosphohydrolase (EC 3.1.3.5, 3.1.3.5), no gene assigned.
- H2O + IMP <-> FAICAR in the cytosol. IMP 1,2-hydrolase (decyclizing) (EC 3.5.4.10), no gene assigned.
- GTP + L-Aspartate + IMP <-> Phosphate + GDP + 2 H+ + Adenylosuccinate in the cytosol. IMP:L-aspartate ligase (GDP-forming) (EC 6.3.4.4), no gene assigned.
- Adenylosuccinate <-> AMP + Fumarate in the cytosol. N6-(1,2-Dicarboxyethyl)AMP AMP-lyase (EC 4.3.2.2), no gene assigned.
- SAICAR <-> Fumarate + AICAR in the cytosol. 1-(5'-Phosphoribosyl)-5-amino-4-(N-succinocarboxamide)-imidazole (EC 4.3.2.2), no gene assigned.
- 10-Formyltetrahydrofolate + AICAR -> Tetrahydrofolate + FAICAR in the cytosol. 10-Formyltetrahydrofolate:5'-phosphoribosyl-5-amino-4- (EC 2.1.2.3), no gene assigned.
- H2O + AMP -> Phosphate + H+ + Adenosine in the cytosol. Adenosine 5'-monophosphate phosphohydrolase (EC 3.1.3.5, 3.1.3.5), no gene assigned.
- ATP + Adenosine -> ADP + AMP in the cytosol. ATP:adenosine 5'-phosphotransferase (EC 2.7.1.20, 2.7.1.74), no gene assigned.
- ATP + GDP <-> ADP + GTP in the cytosol. ATP:nucleoside-diphosphate phosphatransferase (EC 2.7.4.6), no gene assigned.
- ATP + NDP <-> ADP + NTP in the cytosol. ATP:nucleoside-diphosphate phosphatransferase (EC 2.7.4.6), no gene assigned.
- H2O + GTP -> PPi + GMP in the cytosol. Guanosine 5'-triphosphate pyrophosphohydrolase (EC 3.6.1.8, 3.6.1.19), no gene assigned.
- ATP + GTP -> AMP + Guanosine 5'-triphosphate,3'-diphosphate in the cytosol. ATP:GTP 3'-pyrophosphotransferase (EC 2.7.6.5), no gene assigned.
- H2O + Guanosine 5'-triphosphate,3'-diphosphate -> Phosphate + H+ + Guanosine 3',5'-bis(diphosphate) in the cytosol. Guanosine 3'-diphosphate 5'-triphosphate 5'-phosphohydrolase (EC 3.6.1.11, 3.6.1.40), no gene assigned.
- GDP + Phosphoenolpyruvate -> Pyruvate + GTP in the cytosol. GTP:pyruvate O2-phosphotransferase (EC 2.7.1.40), no gene assigned.
- GTP -> PPi + cGMP in the cytosol. GTP pyrophosphate-lyase (cyclizing) (EC 4.6.1.1, 4.6.1.2), no gene assigned.
- ATP + IDP <-> ADP + ITP in the cytosol. ATP:nucleoside-diphosphate phosphatransferase (EC 2.7.4.6), no gene assigned.
- H2O + ITP -> PPi + IMP in the cytosol. Inosine 5'-triphosphate pyrophosphohydrolase (EC 3.6.1.8, 3.6.1.19), no gene assigned.
- H2O + ADPribose -> AMP + ribose-5-phosphate in the cytosol. ADPribose ribophosphohydrolase (EC 3.6.1.13), no gene assigned.
- H2O + L-Glutamine + PRPP -> PPi + L-Glutamate + 5-Phosphoribosylamine in the cytosol. 5-Phosphoribosylamine:pyrophosphate phosphoribosyltransferase (EC 2.4.2.14), no gene assigned.
- ATP + Glycine + 5-Phosphoribosylamine -> ADP + Phosphate + H+ + GAR in the cytosol. 5-Phospho-D-ribosylamine:glycine ligase (ADP-forming) (EC 6.3.4.13), no gene assigned.
- 10-Formyltetrahydrofolate + GAR -> H+ + Tetrahydrofolate + N-Formyl-GAR in the cytosol. 10-Formyltetrahydrofolate:5'-phosphoribosylglycinamide (EC 2.1.2.2), no gene assigned.
- H2O + ATP + L-Glutamine + N-Formyl-GAR -> ADP + Phosphate + L-Glutamate + H+ + 5'-Phosphoribosylformylglycinamidine in the cytosol. 5'-Phosphoribosylformylglycinamide:L-glutamine amido-ligase (EC 6.3.5.3), no gene assigned.
- ATP + 5'-Phosphoribosylformylglycinamidine <-> ADP + Phosphate + H+ + AIR in the cytosol. 2-(Formamido)-N1-(5-phosphoribosyl)acetamidine cyclo-ligase (EC 6.3.3.1), no gene assigned.
- H2O + XTP -> PPi + XMP in the cytosol. XTP pyrophosphohydrolase (EC 3.6.1.19), no gene assigned.
- ATP + dIDP <-> ADP + dITP in the cytosol. ATP:nucleoside-diphosphate phosphatransferase (EC 2.7.4.6), no gene assigned.
- H2O + dITP -> PPi + dIMP in the cytosol. 2'-Deoxyinosine-5'-triphosphate pyrophosphohydrolase (EC 3.6.1.19), no gene assigned.
- H2O + 2',3'-Cyclic AMP -> 3'-AMP in the cytosol. 2',3'-Cyclic AMP 3'-nucleotidohydrolase (EC 3.1.4.16), no gene assigned.
- H2O + 3'-AMP -> Phosphate + H+ + Adenosine in the cytosol. 3'-Adenosine monophosphate phosphohydrolase (EC 3.1.3.6), no gene assigned.
- ATP + L-Aspartate + 5'-Phosphoribosyl-4-carboxy-5-aminoimidazole -> ADP + Phosphate + 2 H+ + SAICAR in the cytosol. 1-(5-Phosphoribosyl)-5-amino-4-carboxyimidazole:L-aspartate ligase (EC 6.3.2.6), no gene assigned.
- H2O + 2',3'-Cyclic GMP -> Gp in the cytosol. 2',3'-Cyclic GMP 3'-nucleotidohydrolase (EC 3.1.4.16), no gene assigned.
- H2O + Gp -> Phosphate + H+ + Guanosine in the cytosol. Guanosine 3'-phosphate phosphohydrolase (EC 3.1.3.6), no gene assigned.
- 5'-Phosphoribosyl-4-carboxy-5-aminoimidazole -> H+ + 5-phosphoribosyl-5-carboxyaminoimidazole in the cytosol. 5-carboxyamino-1-(5-phospho-D-ribosyl)imidazole carboxymutase (EC 5.4.99.18), no gene assigned.
- GDP + trdrd -> H2O + dGDP + trdox in the cytosol. Ribonucleotide reductase: GDP (EC 1.17.4.1), no gene assigned.
- ATP + dGDP <-> ADP + dGTP in the cytosol. ATP:nucleoside-diphosphate phosphatransferase (EC 2.7.4.6), no gene assigned.
- H2O + dGTP -> PPi + dGMP in the cytosol. 2'-Deoxyguanosine 5'-triphosphate pyrophosphohydrolase (EC 3.6.1.19), no gene assigned.
- H2O + dGMP -> Phosphate + H+ + Deoxyguanosine in the cytosol. 2'-Deoxyguanosine 5'-monophosphate phosphohydrolase (EC 3.1.3.5, 3.1.3.5), no gene assigned.
- H+ + Deoxyguanosine + Triphosphate -> H2O + dGTP in the cytosol. dGTP triphosphohydrolase (EC 3.1.5.1), no gene assigned.
- ATP + dGMP <-> ADP + dGDP in the cytosol. ATP:(d)GMP phosphotransferase (EC 2.7.4.12, 2.7.4.8), no gene assigned.
- Phosphoenolpyruvate + dGDP -> Pyruvate + dGTP in the cytosol. dATP:pyruvate O2-phosphotransferase (EC 2.7.1.40), no gene assigned.
- GTP + trdrd -> H2O + dGTP + trdox in the cytosol. Ribonucleotide reductase: GTP (EC 1.17.4.2), no gene assigned.
- Phosphate + H+ + AppppA -> ATP + ADP in the cytosol. ADP:ATP adenylyltransferase (EC 2.7.7.53), no gene assigned.
- H2O + AppppA -> ATP + AMP in the cytosol. P1,P4-Bis(5'-adenosyl) tetraphosphate nucleotidohydrolase (EC 3.6.1.17), no gene assigned.
- ATP + APS -> ADP + 3-phosphoadenylylsulfate in the cytosol. ATP:adenylylsulfate 3'-phosphotransferase (EC 2.7.1.25), no gene assigned.
- ATP + Sulfate + H+ -> PPi + APS in the cytosol. ATP:sulfate adenylyltransferase (EC 2.7.7.4), no gene assigned.
- ATP + APS -> Sulfate + H+ + AppppA in the cytosol. APS:ATP adenylyltransferase (EC 2.7.7.53), no gene assigned.